TCA cycle IV (2-oxoglutarate decarboxylase) in an organism or community that the file does not name
Subsystem of C_scindens_ATCC35704 (cumbof/muODE), a genome-scale metabolic model of an organism or community that the file does not name. It holds 16 reactions and 4 genes.

1. acetyl-CoA:oxaloacetate C-acetyltransferase (thioester-hydrolysing) (rxn00256_c0), EC 2.3.3.3, 2.3.3.16, 2.3.3.1
   H2O + Acetyl-CoA + Oxaloacetate → H+ + CoA + Citrate  (cytosol)
   Genes: CP036170_1_2862

2. citrate hydroxymutase (rxn00973_c0), EC 4.2.1.3
   Citrate ⇌ Isocitrate  (cytosol)
   Genes: CP036170_1_972

3. Isocitrate:NADP+ oxidoreductase (decarboxylating) (rxn00198_c0), EC 1.1.1.42
   NADP + Isocitrate → CO2 + NADPH + 2-Oxoglutarate  (cytosol)
   Genes: CP036170_1_2864

4. Isocitrate:NADP+ oxidoreductase (decarboxylating) (rxn01387_c0), EC 1.1.1.42
   NADP + Isocitrate ⇌ H+ + NADPH + Oxalosuccinate  (cytosol)
   Genes: CP036170_1_2864

5. oxalosuccinate carboxy-lyase (2-oxoglutarate-forming) (rxn00199_c0), EC 1.1.1.42
   H+ + Oxalosuccinate → CO2 + 2-Oxoglutarate  (cytosol)
   Genes: CP036170_1_2864

6. Isocitrate:NADP+ oxidoreductase (rxn15278_c0), EC 1.1.1.42
   NADP + D-threo-Isocitric acid ⇌ H+ + NADPH + Oxalosuccinate  (cytosol)
   Genes: CP036170_1_2864

7. Isocitrate:NADP+ oxidoreductase (rxn15279_c0), EC 1.1.1.42
   NADP + D-erythro-Isocitric acid ⇌ H+ + NADPH + Oxalosuccinate  (cytosol)
   Genes: CP036170_1_2864

8. isocitrate hydro-lyase (cis-aconitate-forming) (rxn01388_c0), EC 4.2.1.3
   Isocitrate ⇌ H2O + cis-Aconitate  (cytosol)
   Genes: CP036170_1_972

9. citrate hydro-lyase (cis-aconitate-forming) (rxn00974_c0), EC 4.2.1.3
   Citrate ⇌ H2O + cis-Aconitate  (cytosol)
   Genes: CP036170_1_972

10. isocitrate hydro-lyase (cis-aconitate-forming) (rxn15280_c0), EC 4.2.1.3
   D-threo-Isocitric acid ⇌ H2O + cis-Aconitate  (cytosol)
   Genes: CP036170_1_972

11. isocitrate hydro-lyase (cis-aconitate-forming) (rxn15281_c0), EC 4.2.1.3
   D-erythro-Isocitric acid ⇌ H2O + cis-Aconitate  (cytosol)
   Genes: CP036170_1_972

12. citrate hydroxymutase (rxn15171_c0), EC 4.2.1.3
   Citrate ⇌ D-threo-Isocitric acid  (cytosol)
   Genes: CP036170_1_972

13. Isocitrate:NADP+ oxidoreductase (decarboxylating) (rxn15022_c0), EC 1.1.1.42
   NADP + D-threo-Isocitric acid → CO2 + NADPH + 2-Oxoglutarate  (cytosol)
   Genes: CP036170_1_2864

14. citrate hydroxymutase (rxn15172_c0), EC 4.2.1.3
   Citrate ⇌ D-erythro-Isocitric acid  (cytosol)
   Genes: CP036170_1_972

15. Isocitrate:NADP+ oxidoreductase (decarboxylating) (rxn15023_c0), EC 1.1.1.42
   NADP + D-erythro-Isocitric acid → CO2 + NADPH + 2-Oxoglutarate  (cytosol)
   Genes: CP036170_1_2864

16. Succinate-semialdehyde:NADP+ oxidoreductase (rxn00509_c0), EC 1.2.1.79
   H2O + NADP + 4-Oxobutanoate → 2 H+ + NADPH + Succinate  (cytosol)
   Genes: CP036170_1_2215

Genes: CP036170_1_2864, CP036170_1_2862, CP036170_1_2215, CP036170_1_972